Terpenoid backbone biosynthesis in Escherichia coli O9:H4 (strain HS)
Subsystem of Path2Models BMID000000141285, a genome-scale metabolic model of Escherichia coli O9:H4 (strain HS). It holds 16 reactions and 24 genes.
The model assigns no subsystems; reactions are grouped by the KEGG pathway of their KEGG reaction, so a group may be only a fragment of its pathway. Arrows are two-way because the pipeline did not curate directions.

reaction | equation | compartment | EC | gene rule | PMID
Acetyl-CoA:acetyl-CoA C-acetyltransferase | CoA + acetoacetyl-CoA(4-) <-> 2 acetyl-CoA(4-) | intracellular | 2.3.1.16, 2.3.1.9 | EcHS_A2365 or EcHS_A2991 | -
1-Deoxy-D-xylulose-5-phosphate pyruvate-lyase (carboxylating) | H(+) + pyruvate + D-glyceraldehyde 3-phosphate <-> CO(2) + 1-deoxy-D-xylulose 5-phosphate(2-) | intracellular | 2.2.1.7 | EcHS_A0491 or MetaCyc_GHHI_488_MONOMER | -
1-Deoxy-D-xylulose-5-phosphate isomeroreductase | H(+) + NADPH + 1-deoxy-D-xylulose 5-phosphate(2-) <-> 2-C-methyl-D-erythritol 4-phosphate(2-) + NADP(+) | intracellular | 1.1.1.267 | EcHS_A0175 or MetaCyc_GHHI_175_MONOMER | -
CTP: 2-C-Methyl-D-erythritol 4-phosphate cytidylyltransferase | H(+) + diphosphate(3-) + 4-CDP-2-C-methyl-D-erythritol(2-) <-> H(+) + 2-C-methyl-D-erythritol 4-phosphate(2-) + CTP(3-) | intracellular | 2.7.7.60 | EcHS_A2885 or MetaCyc_GHHI_2870_MONOMER | -
dimethyallyl diphosphate:NADP+ oxidoreductase | Dimethylallyl diphosphate + H2O + NADP(+) <-> H(+) + NADPH + 1-hydroxy-2-methyl-2-(E)-butenyl 4-diphosphate | intracellular | 1.17.1.2 | EcHS_A0031 or MetaCyc_GHHI_30_MONOMER | -
(E)-4-hydroxy-3-methylbut-2-en-1-yl-diphosphate:oxidized ferredoxin oxidoreductase (hydrating) | H(+) + 2-C-methyl-D-erythritol 2,4-cyclic diphosphate(2-) + 2 reduced ferredoxin <-> 2 oxidized ferredoxin + H2O + 1-hydroxy-2-methyl-2-(E)-butenyl 4-diphosphate | intracellular | 1.17.7.1 | EcHS_A2666 or MetaCyc_GHHI_2647_MONOMER | -
R08210 | Dimethylallyl diphosphate + H2O + NAD(+) <-> H(+) + NADH(2-) + 1-hydroxy-2-methyl-2-(E)-butenyl 4-diphosphate | intracellular | 1.17.1.2 | EcHS_A0031 | -
isopentenyl-diphosphate:NAD(P)+ oxidoreductase | H2O + NADP(+) + Isopentenyl diphosphate <-> H(+) + NADPH + 1-hydroxy-2-methyl-2-(E)-butenyl 4-diphosphate | intracellular | 1.17.1.2 | EcHS_A0031 or MetaCyc_GHHI_30_MONOMER | -
isopentenyl-diphosphate:NAD+ oxidoreductase | H2O + NAD(+) + Isopentenyl diphosphate <-> H(+) + NADH(2-) + 1-hydroxy-2-methyl-2-(E)-butenyl 4-diphosphate | intracellular | 1.17.1.2 | EcHS_A0031 | -
ATP:4-(Cytidine 5'-diphospho)-2-C-methyl-D-erythritol 2-phosphotransferase | H(+) + 4-CDP-2-C-methyl-D-erythritol 2-phosphate + ADP <-> 4-CDP-2-C-methyl-D-erythritol(2-) + ATP | intracellular | 2.7.1.148 | EcHS_A1313 or MetaCyc_GHHI_1305_MONOMER | -
2-Phospho-4-(cytidine 5'-diphospho)-2-C-methyl-D-erythritol CMP-lyase (cyclizing) | 4-CDP-2-C-methyl-D-erythritol 2-phosphate <-> 2-C-methyl-D-erythritol 2,4-cyclic diphosphate(2-) + CMP | intracellular | 4.6.1.12 | EcHS_A2884 or MetaCyc_GHHI_2869_MONOMER | -
Isopentenyl-diphosphate delta3-delta2-isomerase | Dimethylallyl diphosphate <-> Isopentenyl diphosphate | intracellular | 5.3.3.2 | EcHS_A3048 or MetaCyc_GHHI_3036_MONOMER | -
GPPSYN-RXN | Dimethylallyl diphosphate + Isopentenyl diphosphate <-> Geranyl diphosphate + diphosphate(3-) | intracellular | 2.5.1.1, 2.5.1.10, 2.5.1.29 | EcHS_A0492 or MetaCyc_GHHI_489_MONOMER | -
Geranyl-diphosphate:isopentenyl-diphosphate geranyltrans-transferase | Geranyl diphosphate + Isopentenyl diphosphate <-> diphosphate(3-) + Farnesyl diphosphate | intracellular | 2.5.1.1, 2.5.1.10, 2.5.1.29 | EcHS_A0492 or MetaCyc_GHHI_489_MONOMER | -
(2E,6E)-farnesyl-diphosphate:isopentenyl-diphosphate cistransferase (adding 8 isopentenyl units) | Farnesyl diphosphate + 8 Isopentenyl diphosphate <-> 8 diphosphate(3-) + Undecaprenyl diphosphate | intracellular | 2.5.1.31 | EcHS_A0176 or MetaCyc_GHHI_176_MONOMER | -
(2E,6E)-farnesyl-diphosphate:isopentenyl-diphosphate farnesyltranstransferase (adding 5 isopentenyl units) | Farnesyl diphosphate + 5 Isopentenyl diphosphate <-> 5 diphosphate(3-) + all-trans-Octaprenyl diphosphate | intracellular | 2.5.1.90 | EcHS_A3380 or MetaCyc_GHHI_3376_MONOMER | -

Genes: EcHS_A2365, EcHS_A2991, EcHS_A0491, MetaCyc_GHHI_488_MONOMER, EcHS_A0175, MetaCyc_GHHI_175_MONOMER, EcHS_A2885, MetaCyc_GHHI_2870_MONOMER, EcHS_A1313, MetaCyc_GHHI_1305_MONOMER, EcHS_A2884, MetaCyc_GHHI_2869_MONOMER, EcHS_A2666, MetaCyc_GHHI_2647_MONOMER, EcHS_A0031, MetaCyc_GHHI_30_MONOMER, EcHS_A3048, MetaCyc_GHHI_3036_MONOMER, EcHS_A0492, MetaCyc_GHHI_489_MONOMER, EcHS_A0176, MetaCyc_GHHI_176_MONOMER, EcHS_A3380, MetaCyc_GHHI_3376_MONOMER